One subsystem of TobliquusAS611_SEED_model (emilpaulitz/PCM), a genome-scale metabolic model of an organism or community that the file does not name: 21 reactions and 5 genes.
The model file names no subsystems; reactions are grouped by the subsystem or pathway that their identifiers have in BiGG, VMH, KEGG or MetaCyc, so a group may be only a fragment of its pathway.

1. L-Tyrosine:2-oxoglutarate aminotransferase, EC 2.6.1.1, 2.6.1.5, 2.6.1.57
   2-Oxoglutarate + L-Tyrosine ⇌ L-Glutamate + p-hydroxyphenylpyruvate  (cytosol_0)
   Genes: WOXY01000154.1

2. 4 Hydroxyphenylpyruvate oxygen oxidoreductase hydroxylating decarboxylating, EC 1.13.11.27
   O2 + p-hydroxyphenylpyruvate → CO2  (cytosol_0)
   Genes: WOXY01001535.1

3. L-Tyrosine:2-oxoglutarate aminotransferase, EC 2.6.1.1, 2.6.1.5, 2.6.1.57
   2-Oxoglutarate + L-Tyrosine ⇌ L-Glutamate + p-hydroxyphenylpyruvate  (stroma_0)
   Genes: WOXY01000154.1

4. 4 Hydroxyphenylpyruvate oxygen oxidoreductase hydroxylating decarboxylating d0, EC 1.13.11.27
   O2 + p-hydroxyphenylpyruvate → CO2 + Homogentisate  (stroma_0)
   Genes: WOXY01001535.1

5. all-trans-nonaprenyl-diphosphate:homogentisate nonaprenyltransferase(decarboxylating), EC 2.5.1.-, 2.5.1.117
   Homogentisate + Solanesyl diphosphate → CO2 + PPi + 2-Methyl-6-solanyl-1,4-benzoquinol  (stroma_0)
   Genes: unknown gene

6. L-Tyrosine:2-oxoglutarate aminotransferase, EC 2.6.1.1, 2.6.1.5, 2.6.1.57
   2-Oxoglutarate + L-Tyrosine ⇌ L-Glutamate + p-hydroxyphenylpyruvate  (mitochondria_0)
   Genes: WOXY01000154.1

7. L-Tyrosine:2-oxoglutarate aminotransferase, EC 2.6.1.1, 2.6.1.5, 2.6.1.57
   2-Oxoglutarate + L-Tyrosine ⇌ L-Glutamate + p-hydroxyphenylpyruvate  (peroxisome_0)
   Genes: WOXY01000154.1

8. Chorismate hydroxymutase, EC 5.4.4.2, 5.4.99.6
   Chorismate ⇌ Isochorismate  (stroma_0)
   Genes: unknown gene

9. 2 succinyl 5 enolpyruvyl 6 hydroxy 3 cyclohexene 1 carboxylate synthase d0, EC 2.2.1.9
   2-Oxoglutarate + H+ + Isochorismate → CO2 + 2-Succinyl-5-enolpyruvyl-6-hydroxy-3-cyclohexene-1-carboxylate  (stroma_0)
   Genes: unknown gene

10. 2-succinyl-6-hydroxy-2,4-cyclohexadiene-1-carboxylate synthase, EC 4.2.99.20
   2-Succinyl-5-enolpyruvyl-6-hydroxy-3-cyclohexene-1-carboxylate → Pyruvate + SHCHC  (stroma_0)
   Genes: unknown gene

11. 1R 6R 6 hydroxy 2 succinylcyclohexa 2 4 diene 1 carboxylate hydrolyase 2 succinylbenzoate forming d0, EC 4.2.1.113
   SHCHC → H2O + Succinylbenzoate  (stroma_0)
   Genes: unknown gene

12. trans-cinnamate,NADPH:oxygen oxidoreductase (4-hydroxylating), EC 1.14.13.11
   NADPH + O2 + H+ + (E)-Cinnamate → H2O + NADP + 4-Coumarate  (cytosol_0)
   Genes: unknown gene

13. 4-Coumarate:CoA ligase (AMP-forming), EC 6.2.1.12
   ATP + CoA + 4-Coumarate → PPi + AMP + H+ + 4-Coumaroyl-CoA  (cytosol_0)
   Genes: unknown gene

14. R08767
   H2O + NAD + CoA + 4-Coumaroyl-CoA ⇌ NADH + Acetyl-CoA + 4-Hydroxybenzoyl-CoA  (cytosol_0)
   Genes: unknown gene

15. 4-Hydroxybenzoyl-CoA hydrolase, EC 3.1.2.23
   H2O + 4-Hydroxybenzoyl-CoA → CoA + 2 H+ + 4-Hydroxybenzoate  (cytosol_0)
   Genes: unknown gene

16. trans-cinnamate,NADPH:oxygen oxidoreductase (4-hydroxylating), EC 1.14.13.11
   NADPH + O2 + H+ + (E)-Cinnamate → H2O + 4-Coumarate  (endoplasmic_Reticulum_0)
   Genes: unknown gene

17. 4 2 carboxyphenyl 4 oxobutanoyl CoA dehydratase cyclizing d0, EC 4.1.3.36
   H+ + Succinylbenzoyl-CoA → H2O + 1,4-Dihydroxy-2-naphthoyl-CoA  (stroma_0)
   Genes: WOXY01000038.1 or WOXY01000096.1

18. 1 4 dihydroxy 2 naphthoyl CoA hydrolase d0, EC 3.1.2.28
   H2O + 1,4-Dihydroxy-2-naphthoyl-CoA → CoA + H+ + 1-4-Dihydroxy-2-naphthoate  (stroma_0)
   Genes: unknown gene

19. 4 2 carboxyphenyl 4 oxobutanoyl CoA dehydratase cyclizing x0, EC 4.1.3.36
   H+ + Succinylbenzoyl-CoA → H2O + 1,4-Dihydroxy-2-naphthoyl-CoA  (peroxisome_0)
   Genes: WOXY01000038.1 or WOXY01000096.1

20. 1 4 dihydroxy 2 naphthoyl CoA hydrolase x0, EC 3.1.2.28
   H2O + 1,4-Dihydroxy-2-naphthoyl-CoA → CoA + H+  (peroxisome_0)
   Genes: unknown gene

21. solanesyl-diphosphate:4-hydroxybenzoate nonaprenyltransferase, EC 2.5.1.39
   4-Hydroxybenzoate + Solanesyl diphosphate → PPi + H+ + Nonaprenyl-4-hydroxybenzoate  (mitochondria_0)
   Genes: WOXY01001403.1

Subsystem: Ubiquinone and other terpenoid-quinone biosynthesis